Galactose metabolism in Prevotella melaninogenica
Subsystem of 28132.5 (emmamglass/PATHGENN), a genome-scale metabolic model of Prevotella melaninogenica. It holds 16 reactions and 18 genes.
The model file names no subsystems; reactions are grouped by the subsystem or pathway that their identifiers have in BiGG, VMH, KEGG or MetaCyc, so a group may be only a fragment of its pathway.
Identifiers like pmz:HMPREF0659_A6485 are KEGG genes, often of other species, which seem to stand in for this genome's matching genes.

1. CTP:D-Tagatose 6-phosphate 1-phosphotransferase (rxn32803_c), EC 2.7.1.11
   CTP + D-Tagatose 6-phosphate <=> CDP + D-Tagatose 1,6-biphosphate + H+  (cytosol)
   Genes: pmz:HMPREF0659_A6485

2. ITP:D-Tagatose 6-phosphate 1-phosphotransferase (rxn32571_c), EC 2.7.1.11
   ITP + D-Tagatose 6-phosphate <=> IDP + H+ + D-Tagatose 1,6-biphosphate  (cytosol)
   Genes: pmz:HMPREF0659_A6485

3. UTP:D-Tagatose 6-phosphate 1-phosphotransferase (rxn32492_c), EC 2.7.1.11
   UTP + D-Tagatose 6-phosphate <=> UDP + H+ + D-Tagatose 1,6-biphosphate  (cytosol)
   Genes: pmz:HMPREF0659_A6485

4. ATP:D-tagatose-6-phosphate 1-phosphotransferase (rxn33087_c), EC 2.7.1.11, 2.7.1.144, 2.7.1.56
   ATP + D-Tagatose 6-phosphate <=> ADP + H+ + D-Tagatose 1,6-biphosphate  (cytosol)
   Genes: pmz:HMPREF0659_A6485

5. Lactose galactohydrolase (rxn35560_c), EC 3.2.1.108
   beta-Lactose + H2O <=> beta D-Galactose + ALPHA-D-GLUCOSE  (cytosol)
   Genes: alus:STSP2_02529 or pmz:HMPREF0659_A7183 or lrs:PX52LOC_03356 or pmz:HMPREF0659_A6062 or pmz:HMPREF0659_A6982 or poc:NCTC13071_02040 or pmz:HMPREF0659_A7262

6. Sucrose Alpha-Glucohydrolase (rxn33488_c), EC 3.2.1.10, 3.2.1.20, 3.2.1.26
   Sucrose + H2O <=> D-Fructose + ALPHA-D-GLUCOSE  (cytosol)
   Genes: arb:A9P82_00655 or pje:CRM71_08340

7. Melibiose Galactohydrolase (rxn15139_c), EC 3.2.1.22
   Melibiose + H2O <=> alpha-D-Galactose + ALPHA-D-GLUCOSE  (cytosol)
   Genes: bvs:BARVI_10620 or pmz:HMPREF0659_A6322

8. R06070 (rxn38342_c), EC 3.2.1.-, 3.2.1.22
   Melitose + H2O <=> Sucrose + alpha-D-Galactose  (cytosol)
   Genes: bvs:BARVI_10620 or pmz:HMPREF0659_A6322

9. R03634 (rxn38341_c), EC 3.2.1.22
   Stachyose + H2O <=> Melitose + alpha-D-Galactose  (cytosol)
   Genes: bvs:BARVI_10620 or pmz:HMPREF0659_A6322

10. 4-epimerase (rxn38829_c), EC 5.1.3.2
   UDP-glucose <=> UDP-galactose  (cytosol)
   Genes: pmz:HMPREF0659_A6741 or mtu:Rv0806c or rub:GBA63_06950 or bvs:BARVI_07710

11. Manninotriose Galactohydrolase (rxn34778_c), EC 3.2.1.22
   Manninotriose + H2O <=> Galactose + Melibiose  (cytosol)
   Genes: bvs:BARVI_10620 or pmz:HMPREF0659_A6322

12. Galactosylglycerol Galactohydrolase (rxn34772_c), EC 3.2.1.22
   Galactosylglycerol + H2O <=> Glycerol + Galactose  (cytosol)
   Genes: bvs:BARVI_10620 or pmz:HMPREF0659_A6322

13. Melibiitol Galactohydrolase (rxn34777_c), EC 3.2.1.22
   Melibiitol + H2O <=> Sorbitol + Galactose  (cytosol)
   Genes: bvs:BARVI_10620 or pmz:HMPREF0659_A6322

14. Epimelibiose Galactohydrolase (rxn34769_c), EC 3.2.1.22
   Epimelibiose + H2O <=> D-Mannose + Galactose  (cytosol)
   Genes: bvs:BARVI_10620 or pmz:HMPREF0659_A6322

15. 3-O-Alpha-D-Galactosyl-1D-Myo-Inositol Galactohydrolase (rxn34779_c), EC 3.2.1.22
   Galactinol + H2O <=> L-Inositol + Galactose  (cytosol)
   Genes: bvs:BARVI_10620 or pmz:HMPREF0659_A6322

16. ATP:D-galactose 1-phosphotransferase (rxn34770_c), EC 2.7.1.6
   ATP + Galactose <=> D-Galactose 1-phosphate + ADP + H+  (cytosol)
   Genes: pfus:ADJ77_07865 or pmz:HMPREF0659_A6474